Fatty acid oxidation in Faecalibacterium cf. prausnitzii KLE1255
Subsystem of AGORA 1.03 Faecalibacterium cf. prausnitzii KLE1255, a genome-scale metabolic model of Faecalibacterium cf. prausnitzii KLE1255. It holds 9 reactions and 5 genes.

- Acetyl-CoA + Butanoyl-CoA <=> 3-Oxohexanoyl-CoA + Coenzyme A in the cytosol. acetyl-CoA C-acyltransferase (butanoyl-CoA) (r) (EC 2.3.1.16, 2.3.1.9), encoded by 748224.3.peg.790 or 748224.3.peg.790.
- Acetyl-CoA + Hexanoyl-CoA (n-C6:0CoA) <=> 3-Oxooctanoyl-CoA + Coenzyme A in the cytosol. acetyl-CoA C-acyltransferase (hexanoyl-CoA) (r) (EC 2.3.1.9), encoded by 748224.3.peg.790.
- Acetyl-CoA + Octanoyl-CoA (n-C8:0CoA) <=> 3-Oxodecanoyl-CoA + Coenzyme A in the cytosol. acetyl-CoA C-acyltransferase (octanoyl-CoA) (r) (EC 2.3.1.16, 2.3.1.9), encoded by 748224.3.peg.790.
- Acetyl-CoA + Decanoyl-CoA (n-C10:0CoA) <=> 3-Oxododecanoyl-CoA + Coenzyme A in the cytosol. acetyl-CoA C-acyltransferase (decanoyl-CoA) (r) (EC 2.3.1.9), encoded by 748224.3.peg.790.
- Acetyl-CoA + Dodecanoyl-CoA (n-C12:0CoA) <=> 3-Oxotetradecanoyl-CoA + Coenzyme A in the cytosol. acetyl-CoA C-acyltransferase (dodecanoyl-CoA) (r) (EC 2.3.1.16, 2.3.1.9), encoded by 748224.3.peg.790.
- Acetyl-CoA + Tetradecanoyl-CoA (n-C14:0CoA) <=> 3-oxopalmitoyl-CoA(4-) + Coenzyme A in the cytosol. acetyl-CoA C-acyltransferase (tetradecanoyl-CoA) (r) (EC 2.3.1.155, 2.3.1.16, 2.3.1.9), encoded by 748224.3.peg.790.
- Acetyl-CoA + ATP + Bicarbonate => ADP + proton + Malonyl-CoA + hydrogenphosphate in the cytosol. Acetyl Coenzyme A Carboxylase (EC 6.4.1.2), encoded by 748224.3.peg.815.
- acyl carrier protein + Malonyl-CoA <=> Coenzyme A + Malonyl-[acyl-carrier protein] in the cytosol. Malonyl Coenzyme A-Acp Transacylase (EC 2.3.1.-, 2.3.1.0, 2.3.1.39), encoded by 748224.3.peg.660.
- acyl carrier protein + Acetyl-CoA <=> Acetyl-ACP + Coenzyme A in the cytosol. Acetyl Coenzyme A Acp Transacylase (EC 2.3.1.-, 2.3.1.179, 2.3.1.180), encoded by 748224.3.peg.658 and 748224.3.peg.663.

Genes: 748224.3.peg.790, 748224.3.peg.815, 748224.3.peg.658, 748224.3.peg.663, 748224.3.peg.660